AGORA2 Staphylococcus aureus M0994: Ubiquinone and other terpenoid-quinone biosynthesis
Organism: Staphylococcus aureus M0994
24 reactions and 12 genes.

reaction | equation | compartment | EC | gene rule | PMID
HBZOPT: Hydroxybenzoate octaprenyltransferase | 4-hydroxybenzoate + all-trans-Octaprenyl diphosphate -> 3-Octaprenyl-4-hydroxybenzoate + Diphosphate | cytosol | 2.5.1.39 | - | -
OPHBDC: Octaprenyl-hydroxybenzoate decarboxylase | 3-Octaprenyl-4-hydroxybenzoate + H+ -> 2-Octaprenylphenol + CO2 | cytosol | 4.1.1.- | - | -
OPHHX3: 2-Octaprenylphenol hydroxylase (anaerobic) | 2-Octaprenylphenol + 2 ATP + 3 H2O + NAD+ -> 2-Octaprenyl-6-hydroxyphenol + 2 ADP + 3 H+ + NADH + 2 phosphate | cytosol | - | - | -
OHPHM: 2-octaprenyl-6-hydroxyphenol methylase | 2-Octaprenyl-6-hydroxyphenol + S-Adenosyl-L-methionine -> 2-Octaprenyl-6-methoxyphenol + S-Adenosyl-L-homocysteine + H+ | cytosol | 2.1.1.222, 2.1.1.64 | - | -
OMPHHX3: 2-octaprenyl-6-methoxyphenol hydroxylase (anaerobic) | 2-Octaprenyl-6-methoxyphenol + 2 ATP + 3 H2O + NAD+ -> 2-Octaprenyl-6-methoxy-1,4-benzoquinol + 2 ADP + 3 H+ + NADH + 2 phosphate | cytosol | 1.14.13.- | - | -
OMBZLM: 2-Octaprenyl-6-methoxy-benzoquinol methylase | 2-Octaprenyl-6-methoxy-1,4-benzoquinol + S-Adenosyl-L-methionine -> 2-Octaprenyl-3-methyl-6-methoxy- 1,4-benzoquinol + S-Adenosyl-L-homocysteine + H+ | cytosol | 2.1.1.201 | - | -
OMMBLHX3: 2-Octaprenyl-3-methyl-6-methoxy-1,4-benzoquinol hydroxylase (anaerobic) | 2-Octaprenyl-3-methyl-6-methoxy- 1,4-benzoquinol + 2 ATP + 3 H2O + NAD+ -> 2-Octaprenyl-3-methyl-5-hydroxy-6-methoxy-1,4-benzoquinol + 2 ADP + 3 H+ + NADH + 2 phosphate | cytosol | 1.14.13.- | - | -
DMQMT: 3-Dimethylubiquinonol 3-methyltransferase | 2-Octaprenyl-3-methyl-5-hydroxy-6-methoxy-1,4-benzoquinol + S-Adenosyl-L-methionine -> S-Adenosyl-L-homocysteine + H+ + Ubiquinol-8 | cytosol | 2.1.1.64 | - | -
AMMQT72: S-adenosylmethione,2-demthylmenaquinone methyltransferase (menaquinone 7) | S-Adenosyl-L-homocysteine + Menaquinol 7 + NADP+ -> 2-Demethylmenaquinone 7 + S-Adenosyl-L-methionine + NADPH | cytosol | - | - | -
DHNAOT7: 1,4-dihydroxy-2-naphthoate polyprenyltransferase | 2-Demethylmenaquinone 7 + CO2 + NADH + Diphosphate -> 1,4-Dihydroxy-2-naphthoate + all-trans-Heptaprenyl diphosphate + NAD+ | cytosol | 2.5.1.74 | - | -
DHNAOT: 1,4-dihydroxy-2-naphthoate octaprenyltransferase | 1,4-Dihydroxy-2-naphthoate + all-trans-Octaprenyl diphosphate -> 2-Demethylmenaquinone 8 + CO2 + H+ + Diphosphate | cytosol | - | 1169258.3.497.peg | -
AMMQT8r: S-adenosylmethione:2-demthylmenaquinone methyltransferase (menaquinone 8) | 2-Demethylmenaquinone 8 + S-Adenosyl-L-methionine <-> S-Adenosyl-L-homocysteine + H+ + Menaquinone 8 | cytosol | - | 1169258.3.929.peg or 1169258.3.2469.peg | -
DHNAOT4: 1,4-dihydroxy-2-naphthoate octaprenyltransferase | 1,4-Dihydroxy-2-naphthoate + H+ + all-trans-Octaprenyl diphosphate -> 2-Demethylmenaquinol 8 + CO2 + Diphosphate | cytosol | 2.5.1.74 | - | -
AMMQLT8: S-adenosylmethione:2-demthylmenaquinole methyltransferase (menaquinone 8) | 2-Demethylmenaquinol 8 + S-Adenosyl-L-methionine -> S-Adenosyl-L-homocysteine + H+ + Menaquinol 8 | cytosol | 2.1.1.163 | - | -
2S6HCC: 2 succinyl 6 hydroxy 2 4 cyclohexadiene 1 carboxylate synthase | 2-Oxoglutarate + H+ + Isochorismate <-> 2-Succinyl-6-hydroxy-2,4-cyclohexadiene-1-carboxylate + CO2 + Pyruvate | cytosol | 4.2.99.20, 2.2.1.9 | - | -
SUCBZS: O-succinylbenzoate-CoA synthase | 2-Succinyl-6-hydroxy-2,4-cyclohexadiene-1-carboxylate -> H2O + o-Succinylbenzoate | cytosol | 4.2.1.- | 1169258.3.1317.peg | -
SUCBZL: o-succinylbenzoate-CoA ligase | ATP + CoA + o-Succinylbenzoate -> AMP + Diphosphate + O-Succinylbenzoyl-CoA | cytosol | 6.2.1.26 | 1169258.3.1318.peg | -
DHNAS: 1,4-dihydroxy-2-naphthoyl-CoA synthase | H+ + O-Succinylbenzoyl-CoA -> 1,4-Dihydroxy-2-naphthoyl-CoA + H2O | cytosol | - | WUQ_RS06615 | -
NCOAH: 1,4-dihydroxy-2-naphthoyl-CoA hydrolase | 1,4-Dihydroxy-2-naphthoyl-CoA + H2O -> CoA + 1,4-Dihydroxy-2-naphthoate + H+ | cytosol | - | 1169258.3.402.peg | -
NPHS: naphthoate synthase | O-Succinylbenzoyl-CoA -> CoA + 1,4-Dihydroxy-2-naphthoate | cytosol | 4.1.3.36 | 1169258.3.501.peg | -
4HPL: 4-hydroxybenzoate:pyruvate ligase, reversible | 4-hydroxybenzoate + Pyruvate <-> chorismate | cytosol | - | - | -
ICHORS: isochorismate synthase | chorismate <-> Isochorismate | cytosol | 5.4.99.6 | 1169258.3.498.peg | -
SEPHCHS: 2-succinyl-5-enolpyruvyl-6-hydroxy-3-cyclohexene-1-carboxylic-acid synthase | 2-Oxoglutarate + H+ + Isochorismate -> 2-Succinyl-5-enolpyruvyl-6-hydroxy-3-cyclohexene-1-carboxylate + CO2 | cytosol | 2.2.1.9 | 1169258.3.499.peg | -
SHCHCS3: 2-succinyl-6-hydroxy-2,4-cyclohexadiene-1-carboxylate synthase | 2-Succinyl-5-enolpyruvyl-6-hydroxy-3-cyclohexene-1-carboxylate -> 2-Succinyl-6-hydroxy-2,4-cyclohexadiene-1-carboxylate + Pyruvate | cytosol | 4.2.99.20 | 1169258.3.500.peg or 1169258.3.793.peg | -

Genes: 1169258.3.929.peg, 1169258.3.2469.peg, 1169258.3.497.peg, WUQ_RS06615, 1169258.3.498.peg, 1169258.3.402.peg, 1169258.3.501.peg, 1169258.3.499.peg, 1169258.3.500.peg, 1169258.3.793.peg, 1169258.3.1318.peg, 1169258.3.1317.peg